ecoli (jotech/gapseq): 4-nitrophenol degradation II
Organism: an organism or community that the file does not name
4 reactions and 9 genes.

reaction | equation | compartment | EC | gene rule | PMID
rxn02141_c0: 3-oxoadipate:NAD+ oxidoreductase | H+ + NADH + Maleylacetate => NAD + 3-Oxoadipate | cytosol | 1.3.1.32 | NP_414846.1 or NP_415816.1 or NP_415903.4 or NP_415933.1 or NP_415961.1 or NP_416042.2 or NP_417147.1 or NP_418045.4 | -
rxn02142_c0: 3-oxoadipate:NADP+ oxidoreductase | H+ + NADPH + Maleylacetate => NADP + 3-Oxoadipate | cytosol | 1.3.1.32 | NP_414846.1 or NP_415816.1 or NP_415903.4 or NP_415933.1 or NP_415961.1 or NP_416042.2 or NP_417147.1 or NP_418045.4 | -
rxn03699_c0: 1,2,4-trihydroxybenzene:NAD oxidoreductase | 2 H+ + NADH + Hydroxybenzoquinone => NAD + Hydroxyquinol | cytosol | 1.6.5.7 | NP_415524.1 | -
rxn16086_c0: maleylacetate reductase | H+ + NADH + 5-Methylmaleylacetate => NAD + 2-Methyl-3-oxoadipate | cytosol | 1.3.1.32 | NP_414846.1 or NP_415816.1 or NP_415903.4 or NP_415933.1 or NP_415961.1 or NP_416042.2 or NP_417147.1 or NP_418045.4 | -

Genes: NP_414846.1, NP_415816.1, NP_415903.4, NP_415933.1, NP_415961.1, NP_416042.2, NP_417147.1, NP_418045.4, NP_415524.1